Beta-alanine metabolism in Staphylococcus aureus B53639
Subsystem of AGORA2 Staphylococcus aureus B53639, a genome-scale metabolic model of Staphylococcus aureus B53639, version 2.01. It holds 4 reactions and 3 genes.

1. Aminobutyraldehyde Dehydrogenase, EC 1.2.1.-, 1.2.1.19, 1.2.1.3
   4-Aminobutanal + H2O + NAD+ => 4-Aminobutanoate + 2 H+ + NADH  (cytosol)
   Genes: U1E_RS13395 or U1E_RS14305
   Rhea 19108; KEGG R02549; MetaNetX MNXR95191

2. 4-Aminobutyraldehyde:nad[c]+ oxidoreductase, EC 1.2.1.3
   4-Aminobutanal + H2O + NADP+ <=> 4-Aminobutanoate + 2 H+ + NADPH  (cytosol)
   Genes: U1E_RS13395 or U1E_RS14305
   MetaNetX MNXR14923

3. Aspartate 1-Decarboxylase, EC 4.1.1.11, 4.1.1.15
   L-aspartate + H+ => beta-alanine + CO2  (cytosol)
   Genes: 1157036.3.2519.peg
   Rhea 19500; KEGG R00489; MetaNetX MNXR96077

4. Beta-Aminopropion Aldehyde:NAD+ Oxidoreductase
   beta-Aminopropion aldehyde + H2O + NAD+ => beta-alanine + 2 H+ + NADH  (cytosol)
   Genes: U1E_RS13395 or U1E_RS14305
   MetaNetX MNXR95891

Genes: U1E_RS13395, U1E_RS14305, 1157036.3.2519.peg